output_orthofinder_from_IAI1 (PaulineGHG/aucomana): TCA cycle VII (acetate-producers)
Organism: an organism or community that the file does not name
7 reactions and 13 genes.

1. fumarate hydratase (fumarase C),aerobic Class II
   (S)-malate <=> H2O + fumarate  (cytosol)
   Genes: (LF82_0776) or (LF82_0777) or (LF82_0778)

2. fumarate reductase (anaerobic)
   an electron-transfer quinone + succinate <=> an electron-transfer quinol + fumarate  (cytosol)
   Genes: (LF82_0733) or (LF82_0732) or (LF82_2098) or (LF82_2097)

3. malate dehydrogenase, FAD/NAD(P)-binding domain
   an electron-transfer quinone + (S)-malate <=> an electron-transfer quinol + oxaloacetate  (cytosol)
   Genes: LF82_1386

4. 2-methylcitrate synthase
   acetyl-CoA + H2O + oxaloacetate => citrate + CoA + H+  (cytosol)
   Genes: (LF82_1740) or (LF82_0875)

5. aconitate hydratase 1
   citrate <=> cis-aconitate + H2O  (cytosol)
   Genes: (LF82_0018) or (LF82_0019)

6. cis-aconitate hydratase
   cis-aconitate + H2O <=> D-threo-isocitrate  (cytosol)
   Genes: (LF82_0018) or (LF82_0019)

7. isocitrate dehydrogenase, specific for NADP+; e14 prophage
   D-threo-isocitrate + NADP+ <=> 2-oxoglutarate + CO2 + NADPH  (cytosol)
   Genes: LF82_1086